AGORA 1.03 Clostridium hylemonae DSM 15053: Cell wall biosynthesis
Organism: Clostridium hylemonae DSM 15053
35 reactions and 18 genes.

- N-Acetyl-D-muramoyl-L-alanine + H2O => N-Acetyl-D-muramoate + L-alanine in the cytosol. N-acetylmuramoyl-L-alanine amidase (EC 3.5.1.28), encoded by 553973.6.peg.3028.
- L-alanine + ATP + UDP-N-acetylmuramate => ADP + H+ + phosphate + UDP-N-acetylmuramoyl-L-alanine in the cytosol. UDP-N-acetylmuramoyl-L-alanine synthetase (EC 6.3.2.8), encoded by 553973.6.peg.3085.
- ATP + D-Glutamate + UDP-N-acetylmuramoyl-L-alanine => ADP + H+ + phosphate + UDP-N-acetylmuramoyl-L-alanyl-D-glutamate in the cytosol. UDP-N-acetylmuramoyl-L-alanyl-D-glutamate synthetase (EC 6.3.2.9), encoded by 553973.6.peg.338.
- meso-2,6-Diaminoheptanedioate + ATP + UDP-N-acetylmuramoyl-L-alanyl-D-glutamate => ADP + H+ + phosphate + UDP-N-acetylmuramoyl-L-alanyl-D-gamma-glutamyl-meso-2,6-diaminopimelate in the cytosol. UDP-N-acetylmuramoyl-L-alanyl-D-glutamyl-meso-2,6-diaminopimelate synthetase (EC 6.3.2.13), encoded by 553973.6.peg.877.
- D-Alanyl-D-alanine + ATP + UDP-N-acetylmuramoyl-L-alanyl-D-gamma-glutamyl-meso-2,6-diaminopimelate => ADP + H+ + phosphate + UDP-N-acetylmuramoyl-L-alanyl-D-glutamyl-meso-2,6-diaminopimeloyl-D-alanyl-D-alanine in the cytosol. UDP-N-acetylmuramoyl-L-alanyl-D-glutamyl-meso-2,6-diaminopimeloyl-D-alanyl-D-alanine synthetase (EC 6.3.2.10), encoded by 553973.6.peg.3293.
- Undecaprenyl phosphate + UDP-N-acetylmuramoyl-L-alanyl-D-glutamyl-meso-2,6-diaminopimeloyl-D-alanyl-D-alanine => Undecaprenyl-diphospho-N-acetylmuramoyl-L-alanyl-D-glutamyl-meso-2,6-diaminopimeloyl-D-alanyl-D-alanine + UMP in the cytosol. phospho-N-acetylmuramoyl-pentapeptide-transferase (meso-2,6-diaminopimelate) (EC 2.7.8.13), encoded by 553973.6.peg.339.
- UDP-N-acetyl-alpha-D-glucosamine(2-) + Undecaprenyl-diphospho-N-acetylmuramoyl-L-alanyl-D-glutamyl-meso-2,6-diaminopimeloyl-D-alanyl-D-alanine => H+ + Undecaprenyl-diphospho-N-acetylmuramoyl-(N-acetylglucosamine)-L-ala-D-glu-meso-2,6-diaminopimeloyl-D-ala-D-ala + UDP in the cytosol. UDP-N-acetylglucosamine-N-acetylmuramyl-(pentapeptide)pyrophosphoryl-undecaprenol N-acetylglucosamine transferase (EC 2.4.1.227), encoded by 553973.6.peg.1678.
- ATP + Ammonium + Undecaprenyl-diphospho-N-acetylmuramoyl-(N-acetylglucosamine)-L-ala-D-glu-meso-2,6-diaminopimeloyl-D-ala-D-ala => ADP + H+ + phosphate + Undecaprenyl-diphospho-N-acetylmuramoyl-(N-acetylglucosamine)-L-alanyl-D-glutaminyl-meso-2,6-diaminopimeloyl-D-alanyl-D-alanine in the cytosol. glutamine synthetase (uaagmda) (EC 6.3.1.2), encoded by 553973.6.peg.999.
- Peptidoglycan polymer (n-1 subunits) + H+ + Undecaprenyl-diphospho-N-acetylmuramoyl-(N-acetylglucosamine)-L-ala-D-glu-meso-2,6-diaminopimeloyl-D-ala-D-ala => Peptidoglycan polymer (n subunits) + CO2 + Undecaprenyl diphosphate in the cytosol. Peptidoglycan subunit synthesis, encoded by 553973.6.peg.546.
- H2O + Undecaprenyl diphosphate => H+ + phosphate + Undecaprenyl phosphate in the cytosol. undecaprenyl-diphosphatase, encoded by 553973.6.peg.3475.
- UDP-N-acetylmuramoyl-L-alanyl-gamma-D-glutamyl-L-lysyl-D-alanyl-D-alanine + Undecaprenyl phosphate => Undecaprenyl-diphospho-N-acetylmuramoyl-L-alanyl-gamma-D-glutamyl-L-lysyl-D-alanyl-D-alanine + UMP in the cytosol. phospho-N-acetylmuramoyl-pentapeptide-transferase (gamma-glutamate) (EC 2.7.8.13), encoded by 553973.6.peg.339.
- Undecaprenyl-diphospho-N-acetylmuramoyl-L-alanyl-gamma-D-glutamyl-L-lysyl-D-alanyl-D-alanine + UDP-N-acetyl-alpha-D-glucosamine(2-) => H+ + Undecaprenyl-diphospho-N-acetylmuramoyl-(N-acetylglucosamine)-L-alanyl-gamma-D-glutamyl-L-lysyl-D-alanyl-D-alanine + UDP in the cytosol. UDP-N-acetylglucosamine-N-acetylmuramyl-(pentapeptide)pyrophosphoryl-undecaprenol N-acetylglucosamine transferase (EC 2.4.1.227), encoded by 553973.6.peg.1678.
- ATP + Ammonium + Undecaprenyl-diphospho-N-acetylmuramoyl-(N-acetylglucosamine)-L-alanyl-gamma-D-glutamyl-L-lysyl-D-alanyl-D-alanine => ADP + H+ + phosphate + Undecaprenyl-diphospho-N-acetylmuramoyl-(N-acetylglucosamine)-L-alanyl-D-isoglutaminyl-L-lysyl-D-alanyl-D-alanine in the cytosol. glutamine synthetase (uaaGgla) (EC 6.3.1.2, 6.3.5.-), encoded by 553973.6.peg.999.
- Peptidoglycan polymer (n-1 subunits) + Prenol-45n teichoic acid-alanine substituted <=> glycerol teichoic acid (n=45), linked, D-ala substituted + Undecaprenyl phosphate in the cytosol. Teichoic acid D-alanine substituted export, encoded by 553973.6.peg.263.
- Peptidoglycan polymer (n-1 subunits) + Prenol-45n teichoic acid-glucose substituted <=> glycerol teichoic acid (n=45), linked, glucose substituted + Undecaprenyl phosphate in the cytosol. Teichoic acid glucose substituted export, encoded by 553973.6.peg.263.
- Peptidoglycan polymer (n-1 subunits) + Prenol-45n teichoic acid <=> glycerol teichoic acid (n=45), linked, unsubstituted + Undecaprenyl phosphate in the cytosol. Teichoic acid unsubstituted export, encoded by 553973.6.peg.263.
- N-Acetyl-beta-D-mannosaminyl-1,4-N-acetyl-D- glucosaminyldiphosphoundecaprenol + 45 CDPglycerol <=> 45 CMP + 45 H+ + Prenol-45n teichoic acid in the cytosol. CDP-glycerol polyglycerophosphate glycerophosphotransferase, encoded by 553973.6.peg.2606.
- Acetyl-CoA + D-Glucosamine 1-phosphate => N-Acetyl-D-glucosamine 1-phosphate + CoA + H+ in the cytosol. glucosamine-1-phosphate N-acetyltransferase (EC 2.3.1.157, 2.3.1.4), encoded by 553973.6.peg.2486.
- ATP + Ammonium + Undecaprenyl-diphospho-N-acetylmuramoyl-(N-acetylglucosamine)-L-alanyl-D-glutamyl-L-lysyl-D-alanyl-D-alanine => ADP + H+ + phosphate + Undecaprenyl-diphospho-N-acetylmuramoyl-(N-acetylglucosamine)-L-alanyl-D-glutaminyl-L-lysyl-D-alanyl-D-alanine in the cytosol. glutamine synthetase (uaaAgld) (EC 6.3.1.2), encoded by 553973.6.peg.999.
- Glycerol 3-phosphate + fa6coa,Iso-C16:0 CoA Isohexadecanoyl-CoA <=> 1-hexadecanoyl-sn-glycerol 3-phosphate + CoA in the cytosol. Hexadecanoyl(palmitoyl)-glycerol-3-phosphate O-acyltransferase, encoded by 553973.6.peg.2068 and 553973.6.peg.2371.
- D-Glucosamine 1-phosphate <=> D-Glucosamine 6-phosphate in the cytosol. phosphoglucosamine mutase (EC 5.4.2.10), encoded by 553973.6.peg.2803.
- Glycerol 3-phosphate + Stearoyl-CoA (n-C18:0CoA) => 1-octadecanoyl-sn-glycerol 3-phosphate + CoA in the cytosol. Stearoyl-glycerol-3-phosphate O-acyltransferase, encoded by 553973.6.peg.2068 and 553973.6.peg.2371.
- Glycerol 3-phosphate + Tetradecanoyl-CoA (n-C14:0CoA) <=> 1-tetradecanoyl-sn-glycerol 3-phosphate + CoA in the cytosol. Tetradecanoyl-CoA(myristoyl)-glycerol-3-phosphate O-acyltransferase, encoded by 553973.6.peg.2068 and 553973.6.peg.2371.
- 24 CDPglycerol + Diglucosyl-1,2 dimyristoylglycerol <=> 24 CMP + 24 H+ + Myristoyllipoteichoic acid (n=24), linked, unsubstituted in the cytosol. myristoyl-lipoteichoic acid synthesis (n=24), linked, unsubstituted, encoded by 553973.6.peg.2606.
- 24 CDPglycerol + Diglucosyl-1,2 dipalmitoylglycerol <=> 24 CMP + 24 H+ + Palmitoyllipoteichoic acid (n=24), linked, unsubstituted in the cytosol. palmitoyl-lipoteichoic acid synthesis (n=24), linked, unsubstituted, encoded by 553973.6.peg.2606.
- 24 CDPglycerol + Diglucosyl-1,2 distearoylglycerol <=> 24 CMP + 24 H+ + Stearoyllipoteichoic acid (n=24), linked, unsubstituted in the cytosol. stearoyl-lipoteichoic acid synthesis (n=24), linked, unsubstituted, encoded by 553973.6.peg.2606.
- 24 CDPglycerol + Diglucosyl-1,2 dianteisopentadecanoylglycerol <=> Anteisopentadecanoyllipoteichoic acid (n=24), linked, unsubstituted + 24 CMP + 24 H+ in the cytosol. anteisopentadecanoyl-lipoteichoic acid synthesis (n=24), linked, unsubstituted, encoded by 553973.6.peg.2606.
- 24 CDPglycerol + Diglucosyl-1,2 dianteisoheptadecanoylglycerol <=> Anteisoheptadecanoyllipoteichoic acid (n=24), linked, unsubstituted + 24 CMP + 24 H+ in the cytosol. anteisoheptadecanoyl-lipoteichoic acid synthesis (n=24), linked, unsubstituted, encoded by 553973.6.peg.2606.
- 24 CDPglycerol + Diglucosyl-1,2 diisotetradecanoylglycerol <=> 24 CMP + 24 H+ + Isotetradecanoyllipoteichoic acid (n=24), linked, unsubstituted in the cytosol. isotetradecanoyl-lipoteichoic acid synthesis (n=24), linked, unsubstituted, encoded by 553973.6.peg.2606.
- 24 CDPglycerol + Diglucosyl-1,2 diisopentadecanoylglycerol <=> 24 CMP + 24 H+ + Isopentadecanoyllipoteichoic acid (n=24), linked, unsubstituted in the cytosol. isopentadecanoyl-lipoteichoic acid synthesis (n=24), linked, unsubstituted, encoded by 553973.6.peg.2606.
- 24 CDPglycerol + Diglucosyl-1,2 diisohexadecanoylglycerol <=> 24 CMP + 24 H+ + Isohexadecanoyllipoteichoic acid (n=24), linked, unsubstituted in the cytosol. isohexadecanoyl-lipoteichoic acid synthesis (n=24), linked, unsubstituted, encoded by 553973.6.peg.2606.
- 24 CDPglycerol + Diglucosyl-1,2 diisoheptadecanoylglycerol <=> 24 CMP + 24 H+ + Isoheptadecanoyllipoteichoic acid (n=24), linked, unsubstituted in the cytosol. isoheptadecanoyl-lipoteichoic acid synthesis (n=24), linked, unsubstituted, encoded by 553973.6.peg.2606.
- H+ + NADPH + UDP-N-acetyl-3-O-(1-carboxyvinyl)-D-glucosamine => NADP+ + UDP-N-acetylmuramate in the cytosol. UDP-N-acetylenolpyruvoylglucosamine reductase (EC 1.3.1.98), encoded by 553973.6.peg.1183.
- Farnesyl diphosphate + 8 Isopentenyl diphosphate => 8 Diphosphate + Undecaprenyl diphosphate in the cytosol. Undecaprenyl diphosphate synthase (EC 2.5.1, 2.5.1.31, 2.5.1.), no gene assigned.
- 2-Octaprenyl-6-methoxy-1,4-benzoquinone + S-Adenosyl-L-methionine => 2-Octaprenyl-3-methyl-6-methoxy-1,4-benzoquinone + S-Adenosyl-L-homocysteine + H+ in the cytosol. URFGTT (EC 2.1.1.163, 2.1.1.201), encoded by 553973.6.peg.3286.

Genes: 553973.6.peg.3028, 553973.6.peg.2606, 553973.6.peg.2486, 553973.6.peg.999, 553973.6.peg.2068, 553973.6.peg.2371, 553973.6.peg.339, 553973.6.peg.546, 553973.6.peg.2803, 553973.6.peg.263, 553973.6.peg.877, 553973.6.peg.1678, 553973.6.peg.338, 553973.6.peg.3085, 553973.6.peg.1183, 553973.6.peg.3475, 553973.6.peg.3293, 553973.6.peg.3286